One subsystem of JX_bin_31_pep (JianfengLiu1/Biohydrogen_GEMs_iMeta), a genome-scale metabolic model of an organism or community that the file does not name: 6 reactions and 7 genes.
The model file names no subsystems; reactions are grouped by the subsystem or pathway that their identifiers have in BiGG, VMH, KEGG or MetaCyc, so a group may be only a fragment of its pathway.

1. Glycerate kinase, EC 2.7.1.165, 2.7.1.31
   ATP + (R)-Glycerate => D-Glycerate 2-phosphate + ADP + H+  (cytosol)
   Genes: JX_bin_31_GM001187

2. Homoserine dehydrogenase  NADH   irreversible, EC 1.1.1.3
   L-Aspartate 4-semialdehyde + H+ + NADH => L-Homoserine + NAD+  (cytosol)
   Genes: JX_bin_31_GM000102

3. Phosphoglycerate dehydrogenase, EC 1.1.1.95
   3-Phospho-D-glycerate + NAD+ => 3-Phosphohydroxypyruvate + H+ + NADH  (cytosol)
   Genes: JX_bin_31_GM000355 or JX_bin_31_GM000424

4. Phosphoserine transaminase, EC 2.6.1.52
   3-Phosphohydroxypyruvate + L-Glutamate => 2-Oxoglutarate + O-Phospho-L-serine  (cytosol)
   Genes: JX_bin_31_GM000354

5. Phosphoserine phosphatase (L-serine), EC 3.1.3.3
   H2O + O-Phospho-L-serine => Phosphate + L-Serine  (cytosol)
   Genes: JX_bin_31_GM001301

6. L-threonine dehydrogenase, EC 1.1.1.103
   NAD+ + L-Threonine => L-2-Amino-3-oxobutanoate + H+ + NADH  (cytosol)
   Genes: JX_bin_31_GM001125

Subsystem: Glycine and Serine Metabolism